One subsystem of Lactobacillus salivarius strain JCM 1230 (Tjmoutinho/Lactobacillus), a genome-scale metabolic model of Ligilactobacillus salivarius: 3 reactions and 3 genes.
The model file names no subsystems; reactions are grouped by the subsystem or pathway that their identifiers have in BiGG, VMH, KEGG or MetaCyc, so a group may be only a fragment of its pathway.

- L-Alanine ⇌ D-Alanine in the cytosol. alanine racemase (EC 5.1.1.1), encoded by 1624__SBML_DOT1SBML_DOT__peg_._1613 or 1624__SBML_DOT1SBML_DOT__peg_._29.
- 2-Oxoglutarate + D-Alanine ⇌ Pyruvate + D-Glutamate in the cytosol. D-Alanine:2-oxoglutarate aminotransferase (EC 2.6.1.21), encoded by 1624__SBML_DOT1SBML_DOT__peg_._1217.
- ATP + 2 D-Alanine → ADP + Phosphate + H+ + Ala-Ala in the cytosol. D-AlanineD-Alanine ligase (ADP-forming) (EC 6.3.2.4), no gene assigned.

Genes: 1624__SBML_DOT1SBML_DOT__peg_._1217, 1624__SBML_DOT1SBML_DOT__peg_._1613, 1624__SBML_DOT1SBML_DOT__peg_._29

Subsystem: D-Alanine metabolism